One subsystem of TcruziCLBrener (maureencarey/paradigm), a genome-scale metabolic model of an organism or community that the file does not name: 14 reactions and 1 gene.
The model file names no subsystems; reactions are grouped by the subsystem or pathway that their identifiers have in BiGG, VMH, KEGG or MetaCyc, so a group may be only a fragment of its pathway.

reaction | equation | compartment | EC | gene rule | PMID
Aldehyde dehydrogenase  isobutyl alcohol  NADP | 2 methylpropanal + H+ + NADPH → Isobutyl alcohol + NADP+ | cytosol | 1.1.1, 1.1.1.1, 1.1.1.21 | TcCLB.504339.19:mRNA-p1 | -
Aldehyde dehydrogenase  isoamyl alcohol  NADP | 3 Methylbutanal + H+ + NADPH → Isoamyl alcohol + NADP+ | cytosol | 1.1.1.265 | TcCLB.504339.19:mRNA-p1 | -
Aldehyde dehydrogenase  tryptophol  NAD   mitochondrial | H+ + Indole 3 acetaldehyde + NADH → Indole 3 ethanol + NAD+ | mitochondrion | 1.1.1.190 | TcCLB.504339.19:mRNA-p1 | -
Aldehyde dehydrogenase  2 methylbutanol  NAD   mitochondrial | 2 methylbutyraldehyde + H+ + NADH → 2 methyl 1 butanol + NAD+ | mitochondrion | 1.1.1.1 | TcCLB.504339.19:mRNA-p1 | -
Aldehyde dehydrogenase  isobutyl alcohol  NAD | 2 methylpropanal + H+ + NADH → Isobutyl alcohol + NAD+ | cytosol | 1.1.1.1 | TcCLB.504339.19:mRNA-p1 | -
Aldehyde dehydrogenase  isobutyl alcohol  NAD   mitochondrial | 2 methylpropanal + H+ + NADH → Isobutyl alcohol + NAD+ | mitochondrion | 1.1.1.1 | TcCLB.504339.19:mRNA-p1 | -
Aldehyde dehydrogenase  tryptophol  NAD | H+ + Indole 3 acetaldehyde + NADH → Indole 3 ethanol + NAD+ | cytosol | 1.1.1.190 | TcCLB.504339.19:mRNA-p1 | -
Aldehyde dehydrogenase  2 methylbutanol  NAD | 2 methylbutyraldehyde + H+ + NADH → 2 methyl 1 butanol + NAD+ | cytosol | 1.1.1.1 | TcCLB.504339.19:mRNA-p1 | -
Aldehyde dehydrogenase  2 methylbutanol  NADP | 2 methylbutyraldehyde + H+ + NADPH → 2 methyl 1 butanol + NADP+ | cytosol | 1.1.1.2, 1.1.1.21 | TcCLB.504339.19:mRNA-p1 | -
Aldehyde dehydrogenase  2 phenylethanol  NADP | H+ + NADPH + Phenylacetaldehyde → 2 phenylethanol + NADP+ | cytosol | 1.1.1, 1.1.1.21 | TcCLB.504339.19:mRNA-p1 | -
Aldehyde dehydrogenase  isoamyl alcohol  NAD | 3 Methylbutanal + H+ + NADH → Isoamyl alcohol + NAD+ | cytosol | 1.1.1.1, 1.1.1.265 | TcCLB.504339.19:mRNA-p1 | -
Aldehyde dehydrogenase  isoamyl alcohol  NAD   mitochondrial | 3 Methylbutanal + H+ + NADH → Isoamyl alcohol + NAD+ | mitochondrion | 1.1.1.1, 1.1.1.265 | TcCLB.504339.19:mRNA-p1 | -
Aldehyde dehydrogenase  2 phenylethanol  NAD | H+ + NADH + Phenylacetaldehyde → 2 phenylethanol + NAD+ | cytosol | 1.1.1.1, 1.1.1.90 | TcCLB.504339.19:mRNA-p1 | -
Aldehyde dehydrogenase  2 phenylethanol  NAD   mitochondrial | H+ + NADH + Phenylacetaldehyde → 2 phenylethanol + NAD+ | mitochondrion | 1.1.1.1, 1.1.1.90 | TcCLB.504339.19:mRNA-p1 | -

Subsystem: Complex Alcohol Metabolism